One subsystem of AGORA2 Ochrobactrum anthropi ATCC 49188, a genome-scale metabolic model of Ochrobactrum anthropi ATCC 49188, version 2.01: 18 reactions and 8 genes.
Reactions are grouped by the subsystem they have in other AGORA2 strains.

1. Hydrolysis of L-alanyl-L-aspartate, EC 3.4.11.23
   L-alanyl-L-aspartate + H2O ⇌ L-alanine + L-aspartate  (cytoplasm)
   Genes: g.1468.peg.4777 or g.1468.peg.1573 or g.1468.peg.1839 or g.1468.peg.2298 or g.1468.peg.2098 or g.1468.peg.4378 or g.1468.peg.3870 or g.1468.peg.4170 or g.1468.peg.4378 or g.1468.peg.2098 or g.1468.peg.3870

2. Hydrolysis of L-alanyl-L-glutamine, EC 3.4.11.23
   L-alanyl-L-glutamine + H2O ⇌ L-alanine + L-glutamine  (cytoplasm)
   Genes: g.1468.peg.1573 or g.1468.peg.4777 or g.1468.peg.1839 or g.1468.peg.2298 or g.1468.peg.3870 or g.1468.peg.2098 or g.1468.peg.4378 or g.1468.peg.4170 or g.1468.peg.4378 or g.1468.peg.2098 or g.1468.peg.3870

3. Hydrolysis of L-alanyl-L-glutamate, EC 3.4.11.23
   L-alanyl-L-glutamate + H2O ⇌ L-alanine + L-glutamate  (cytoplasm)
   Genes: g.1468.peg.1573 or g.1468.peg.4777 or g.1468.peg.1839 or g.1468.peg.2298 or g.1468.peg.3870 or g.1468.peg.2098 or g.1468.peg.4378 or g.1468.peg.4170 or g.1468.peg.3870 or g.1468.peg.2098 or g.1468.peg.4378

4. Hydrolysis of L-alanylglycine, EC 3.4.11.23
   L-alanylglycine + H2O ⇌ L-alanine + Glycine  (cytoplasm)
   Genes: g.1468.peg.4777 or g.1468.peg.1573 or g.1468.peg.1839 or g.1468.peg.2298 or g.1468.peg.2098 or g.1468.peg.4378 or g.1468.peg.3870 or g.1468.peg.4170 or g.1468.peg.3870 or g.1468.peg.4378 or g.1468.peg.2098

5. Hydrolysis of L-alanyl-L-histidine, EC 3.4.11.23
   L-alanyl-L-histidine + H2O ⇌ L-alanine + L-histidine  (cytoplasm)
   Genes: g.1468.peg.4777 or g.1468.peg.1573 or g.1468.peg.1839 or g.1468.peg.2298 or g.1468.peg.3870 or g.1468.peg.4378 or g.1468.peg.2098 or g.1468.peg.4170 or g.1468.peg.4378 or g.1468.peg.2098 or g.1468.peg.3870

6. Hydrolysis of L-alanyl-L-leucine, EC 3.4.11.23
   L-alanyl-L-leucine + H2O ⇌ L-alanine + L-leucine  (cytoplasm)
   Genes: g.1468.peg.4777 or g.1468.peg.1573 or g.1468.peg.1839 or g.1468.peg.2298 or g.1468.peg.4378 or g.1468.peg.2098 or g.1468.peg.3870 or g.1468.peg.4170 or g.1468.peg.4378 or g.1468.peg.2098 or g.1468.peg.3870

7. Hydrolysis of L-alanyl-L-threonine, EC 3.4.11.23
   L-alanyl-L-threonine + H2O ⇌ L-alanine + L-threonine  (cytoplasm)
   Genes: g.1468.peg.4777 or g.1468.peg.1573 or g.1468.peg.1839 or g.1468.peg.2298 or g.1468.peg.3870 or g.1468.peg.4378 or g.1468.peg.2098 or g.1468.peg.4170 or g.1468.peg.3870 or g.1468.peg.4378 or g.1468.peg.2098

8. Hydrolysis of L-methionyl-L-alanine, EC 3.4.11.23
   H2O + L-methionyl-L-alanine ⇌ L-alanine + L-methionine  (cytoplasm)
   Genes: g.1468.peg.1573 or g.1468.peg.4777 or g.1468.peg.1839 or g.1468.peg.2298 or g.1468.peg.3870 or g.1468.peg.4378 or g.1468.peg.2098 or g.1468.peg.4170 or g.1468.peg.3870 or g.1468.peg.4378 or g.1468.peg.2098

9. Hydrolysis of Glycyl-L-methionine, EC 3.4.11.23
   Glycyl-L-methionine + H2O ⇌ Glycine + L-methionine  (cytoplasm)
   Genes: g.1468.peg.4777 or g.1468.peg.1573 or g.1468.peg.1839 or g.1468.peg.2298 or g.1468.peg.3870 or g.1468.peg.4378 or g.1468.peg.2098 or g.1468.peg.4170 or g.1468.peg.4378 or g.1468.peg.2098 or g.1468.peg.3870

10. Hydrolysis of Glycyl-L-asparagine, EC 3.4.11.23
   Glycyl-L-asparagine + H2O ⇌ L-asparagine + Glycine  (cytoplasm)
   Genes: g.1468.peg.1573 or g.1468.peg.4777 or g.1468.peg.1839 or g.1468.peg.2298 or g.1468.peg.2098 or g.1468.peg.4378 or g.1468.peg.3870 or g.1468.peg.4170 or g.1468.peg.2098 or g.1468.peg.4378 or g.1468.peg.3870

11. Hydrolysis of Glycyl-L-aspartate, EC 3.4.11.23
   Glycyl-L-aspartate + H2O ⇌ L-aspartate + Glycine  (cytoplasm)
   Genes: g.1468.peg.1573 or g.1468.peg.4777 or g.1468.peg.1839 or g.1468.peg.2298 or g.1468.peg.3870 or g.1468.peg.2098 or g.1468.peg.4378 or g.1468.peg.4170 or g.1468.peg.2098 or g.1468.peg.4378 or g.1468.peg.3870

12. Hydrolysis of Glycyl-L-glutamine, EC 3.4.11.23
   Glycyl-L-glutamine + H2O ⇌ L-glutamine + Glycine  (cytoplasm)
   Genes: g.1468.peg.4777 or g.1468.peg.1573 or g.1468.peg.1839 or g.1468.peg.2298 or g.1468.peg.2098 or g.1468.peg.4378 or g.1468.peg.3870 or g.1468.peg.4170 or g.1468.peg.3870 or g.1468.peg.4378 or g.1468.peg.2098

13. Hydrolysis of Glycyl-L-glutamate, EC 3.4.11.23
   Glycyl-L-glutamate + H2O ⇌ L-glutamate + Glycine  (cytoplasm)
   Genes: g.1468.peg.1573 or g.1468.peg.4777 or g.1468.peg.1839 or g.1468.peg.2298 or g.1468.peg.3870 or g.1468.peg.4378 or g.1468.peg.2098 or g.1468.peg.4170 or g.1468.peg.3870 or g.1468.peg.2098 or g.1468.peg.4378

14. Hydrolysis of Glycylleucine, EC 3.4.11.2
   Glycylleucine + H2O ⇌ Glycine + L-leucine  (cytoplasm)
   Genes: g.1468.peg.1573 or g.1468.peg.4777 or g.1468.peg.1839 or g.1468.peg.2298 or g.1468.peg.3870 or g.1468.peg.2098 or g.1468.peg.4378 or g.1468.peg.4170 or g.1468.peg.3870 or g.1468.peg.4378 or g.1468.peg.2098

15. Hydrolysis of Glycylphenylalanine, EC 3.4.11.2
   Glycylphenylalanine + H2O ⇌ Glycine + L-phenylalanine  (cytoplasm)
   Genes: g.1468.peg.1573 or g.1468.peg.4777 or g.1468.peg.1839 or g.1468.peg.2298 or g.1468.peg.3870 or g.1468.peg.4378 or g.1468.peg.2098 or g.1468.peg.4170 or g.1468.peg.2098 or g.1468.peg.4378 or g.1468.peg.3870

16. Hydrolysis of Prolylglycine, EC 3.4.13.18
   Glycylproline + H2O ⇌ Glycine + L-proline  (cytoplasm)
   Genes: g.1468.peg.4777 or g.1468.peg.1573 or g.1468.peg.1839 or g.1468.peg.2298 or g.1468.peg.3870 or g.1468.peg.2098 or g.1468.peg.4378 or g.1468.peg.4170 or g.1468.peg.2098 or g.1468.peg.4378 or g.1468.peg.3870

17. Hydrolysis of Glycyl-L-tyrosine, EC 3.4.11.23
   Glycyl-L-tyrosine + H2O ⇌ Glycine + L-tyrosine  (cytoplasm)
   Genes: g.1468.peg.1573 or g.1468.peg.4777 or g.1468.peg.1839 or g.1468.peg.2298 or g.1468.peg.4378 or g.1468.peg.2098 or g.1468.peg.3870 or g.1468.peg.4170 or g.1468.peg.4378 or g.1468.peg.2098 or g.1468.peg.3870

18. Gly-Cys aminopeptidase
   Gly-Cys + H2O → L-cysteine + Glycine  (cytoplasm)
   Genes: g.1468.peg.4777 or g.1468.peg.1573 or g.1468.peg.1839 or g.1468.peg.2298 or g.1468.peg.4378 or g.1468.peg.2098 or g.1468.peg.3870 or g.1468.peg.4170 or g.1468.peg.3870 or g.1468.peg.2098 or g.1468.peg.4378

Genes: g.1468.peg.4777, g.1468.peg.1573, g.1468.peg.1839, g.1468.peg.2298, g.1468.peg.2098, g.1468.peg.4378, g.1468.peg.3870, g.1468.peg.4170

Subsystem: Peptide metabolism